Organism: Saccharomyces cerevisiae
Category: Metabolite Pathway / Metabolic

Description:
The biosynthesis of cardiolipin (CL) begins in the endoplasmic reticulum. Glycerone phosphate interacts with an NADPH resulting in the release of NADP and glycerol 3-phosphate. Glycerol 3-phosphate reacts with glycerol-3-phosphate O-acyltransferase resulting in the release of 1-acyl-sn-glycerol 3-phosphate (lysophosphatidic acid or LysoPA). The resulting compound reacts with an acyl-CoA via lysophosphatidate acyltransferase, resulting in the release of a phosphatidic acid (PA or 1,2-diacyl-sn-glycerol 3-phosphate). Phosphatidic acid is transported to the mitochondrial outer membrane. Once in, it gets transported into the mitochondrial inner membrane. The phosphatidic acid reacts with cytidine triphosphate through a phosphatidate cytidyltransferase resulting in the release of a CDP-diacylglycerol (CDP-DG). The resulting compound reacts with a glycerol 3-phosphate through a CDP-diacylglycerol-glycerol-3-phosphate 3-phosphatidyltransferase resulting in the release of cytidine monophosphate and phosphatidylglycerophosphate (PGP). PGP reacts with phosphatidylglycerophosphatase GEP4 resulting in the release of phosphatidylglycerol (PG). PG reacts with a CDP-DG through a cardiolipin synthase resulting in the release of CL and cytidine monophosphate. Cardiolipin remodelling begins with the removal of an acyl chain to form 1-monolysocardiolipin (1-MLCL) via the lipase Cld1p. This is followed by the enzyme Taz1p transferring an acyl chain from a phospholipid (e.g. phosphatidylcholine) to reform cardiolipin.

Reactions:
1. Hydrogen Ion + Glycerone phosphate + NADPH => NADP + Glycerol 3-phosphate
2. (2E)-Hexadecenoyl-CoA + Glycerol 3-phosphate => Coenzyme A + 1-palmitoylglycerol 3-phosphate; catalysed by Glycerol-3-phosphate O-acyltransferase (GPT2, SCT1)
3. Palmityl-CoA + 1-palmitoylglycerol 3-phosphate => Coenzyme A + PA(10:0/14:1(11Z)); catalysed by oleoyl-CoA: lysophosphatidate acyltransferase (LOA1, ALE1, TGL4, SLC1, TGL5)
4. Transport: PA(10:0/14:1(11Z)) [Endoplasmic Reticulum] => PA(10:0/14:1(11Z)) [Mitochondrial Outer Membrane]; transporter: ERMES COMPLEX (MMM1, MDM12, MDM10, MDM34)
5. Transport: PA(10:0/14:1(11Z)) [Mitochondrial Outer Membrane] => PA(10:0/14:1(11Z)) [Inner Membrane]; transporter: Ups1/Mdm35p heterodimer (UPS1, MDM35)
6. Cytidine triphosphate + Hydrogen Ion + PA(10:0/14:1(11Z)) => CDP-DG(10:0/14:1(11Z)) + Pyrophosphate; catalysed by Phosphatidate cytidylyltransferase (CDS1, TAM41); EC 2.7.7.41
7. CDP-DG(10:0/14:1(11Z)) + Glycerol 3-phosphate => Cytidine monophosphate + PGP(16:0/16:0) + Hydrogen Ion; catalysed by CDP-diacylglycerol--glycerol-3-phosphate 3-phosphatidyltransferase (PGS1); EC 2.7.8.5
8. Water + PGP(16:0/16:0) => PG(16:0/16:0) + Phosphate; catalysed by Phosphatidylglycerophosphatase GEP4, mitochondrial (GEP4); EC 3.1.3.27
9. PG(16:0/16:0) + CDP-DG(18:0/26:1(9Z)) => Cytidine monophosphate + CL(10:0/14:1(11Z)/18:0/26:1(9Z)) + Hydrogen Ion; catalysed by Cardiolipin synthase (CMP-forming) (CRD1); EC 2.7.8.41
10. CL(10:0/14:1(11Z)/18:0/26:1(9Z)) => CL(10:0/14:1(11Z)/18:0/26:1(9Z)) (the change is not specified)
11. CL(10:0/14:1(11Z)/18:0/26:1(9Z)) => 1-MLCL(0:0/16:0/16:0/16:0); catalysed by lipase Cldp1 (CENPK1137D_3078)
12. 1-MLCL(0:0/16:0/16:0/16:0) => 2-MLCL(16:0/16:0/16:0/0:0)
13. 2-MLCL(16:0/16:0/16:0/0:0) => 2-MLCL(16:0/16:0/16:0/0:0) (the change is not specified)
14. 2-MLCL(16:0/16:0/16:0/0:0) => CL(10:0/14:1(11Z)/18:0/26:1(9Z)); catalysed by transacylase Taz1p (CENPK1137D_1833)

Proteins:
Glycerol-3-phosphate O-acyltransferase 2 (GPT2, P36148); Glycerol-3-phosphate O-acyltransferase 1 (SCT1, P32784); acyl-CoA:lyso-phospholipid acyltransferase (ALE1, Q08548); Probable 1-acyl-sn-glycerol-3-phosphate acyltransferase (SLC1, P33333); Lipase 4 (TGL4, P36165); Lysophosphatidic acid:oleoyl-CoA acyltransferase 1 (LOA1, Q06508); Lipase 5 (TGL5, Q12043); CDP-diacylglycerol--glycerol-3-phosphate 3-phosphatidyltransferase (PGS1, P25578); Phosphatidate cytidylyltransferase, mitochondrial (TAM41, P53230); Phosphatidylglycerophosphatase GEP4, mitochondrial (GEP4, P38812); Protein UPS1, mitochondrial (UPS1, Q05776); Mitochondrial distribution and morphology protein 34 (MDM34, P53083); Phosphatidate cytidylyltransferase (CDS1, P38221); Mitochondrial distribution and morphology protein 35 (MDM35, O60200); Maintenance of mitochondrial morphology protein 1 (MMM1, P41800); Mitochondrial distribution and morphology protein 10 (MDM10, P18409); Mitochondrial distribution and morphology protein 12 (MDM12, Q92328); Cardiolipin synthase (CMP-forming) (CRD1, Q07560); lipase Cldp1 (CENPK1137D_3078, N1P9W4); transacylase Taz1p (CENPK1137D_1833, N1NWI7)

Metabolites:
(2E)-Hexadecenoyl-CoA; 1-MLCL(0:0/16:0/16:0/16:0); 1-palmitoylglycerol 3-phosphate; 2-MLCL(16:0/16:0/16:0/0:0); CDP-DG(10:0/14:1(11Z)); CDP-DG(18:0/26:1(9Z)); CL(10:0/14:1(11Z)/18:0/26:1(9Z)); Coenzyme A; Cytidine monophosphate; Cytidine triphosphate; Glycerol 3-phosphate; Glycerone phosphate; Hydrogen Ion; NADP; NADPH; PA(10:0/14:1(11Z)); PG(16:0/16:0); PGP(16:0/16:0); Palmityl-CoA; Phosphate; Pyrophosphate; Water

References:
PMID 8196651, PMID 7961476, PMID 15210723, PMID 7476212, PMID 8789261, PMID 9169874, PMID 11544256, PMID 8196765, PMID 24374639, PMID 7608137, PMID 1332308, PMID 8972579, PMID 8203164

Pathway: Cardiolipin Biosynthesis CL(10:0/14:1(11Z)/18:0/26:1(9Z)) (SMP0003588, PW004386)